AGORA2 Propionibacterium avidum 44067: Nucleotide interconversion
Organism: Propionibacterium avidum 44067
67 reactions and 33 genes.
Reactions are grouped by the subsystem they have in other AGORA2 strains.

1. 2,3-Cyclic UMP 3-nucleotidohydrolase, EC 3.1.4.16
   2,3-cyclic UMP(1-) + H2O => 3-UMP(2-) + H+  (cytoplasm)
   Genes: g.30858.CDS.671
   MetaNetX MNXR34

2. 2,3-Cyclic CMP 3-nucleotidohydrolase, EC 3.1.4.16
   2,3-Cyclic CMP + H2O => 3-cmp + H+  (cytoplasm)
   Genes: g.30858.CDS.671
   MetaNetX MNXR35

3. 2,3-Cyclic AMP 3-nucleotidohydrolase, EC 3.1.4.16
   2,3-Cyclic AMP + H2O => 3-AMP(2-) + H+  (cytoplasm)
   Genes: g.30858.CDS.671
   MetaNetX MNXR36

4. 2,3-Cyclic GMP 3-nucleotidohydrolase, EC 3.1.4.16
   2,3-Cyclic GMP + H2O => 3-GMP + H+  (cytoplasm)
   Genes: g.30858.CDS.671
   MetaNetX MNXR37

5. deoxycytidine kinase, EC 2.7.1.74
   ATP + Deoxycytidine <=> ADP + dCMP + H+  (cytoplasm)

6. Cytidylate Kinase (dCMP), EC 2.7.4.13, 2.7.4.14, 2.7.4.25
   ATP + dCMP <=> ADP + dCDP  (cytoplasm)
   Genes: g.30858.CDS.1223
   Rhea 25097; KEGG R01665; MetaNetX MNXR97053

7. adenylate kinase (dCTP)
   AMP + dCTP <=> ADP + dCDP  (cytoplasm)
   Genes: 1170318.3.371_17.peg

8. Nucleoside-Diphosphate Kinase (ATP:dCDP), EC 2.7.4.6
   ATP + dCDP <=> ADP + dCTP  (cytoplasm)
   Genes: g.30858.CDS.1509
   Rhea 27681; KEGG R02326; MetaNetX MNXR101939

9. Adenylate Kinase, EC 2.7.4.3
   AMP + ATP <=> 2 ADP  (cytoplasm)
   Genes: 1170318.3.371_17.peg
   Rhea 12976; KEGG R00127; MetaNetX MNXR95450

10. Adentylate Kinase (GTP), EC 2.7.4.10, 2.7.4.4
   AMP + GTP <=> ADP + GDP  (cytoplasm)
   Genes: 1170318.3.371_17.peg
   MetaNetX MNXR95452

11. Adenylate Cyclase, EC 4.6.1.1
   ATP => 3,5-cyclic AMP(1-) + Diphosphate  (cytoplasm)
   Genes: g.30858.CDS.1229 or g.30858.CDS.1229
   Rhea 15392; KEGG R00089; MetaNetX MNXR95444

12. ADPribose Diphosphatase, EC 3.6.1.13
   ADPribose + H2O => AMP + 2 H+ + alpha-D-Ribose 5-phosphate  (cytoplasm)
   Genes: g.30858.CDS.822
   MetaNetX MNXR95480

13. Adenylosuccinate Synthase, EC 6.3.4.4
   L-aspartate + GTP + IMP => N6-(1,2-Dicarboxyethyl)-AMP + GDP + 2 H+ + phosphate  (cytoplasm)
   Genes: 1170318.3.213.peg
   Rhea 15756; KEGG R01135; MetaNetX MNXR95495

14. 3, 5-Bisphosphate Nucleotidase, EC 3.1.3.7, 3.1.3.97
   H2O + adenosine 3,5-bismonophosphate(4-) => AMP + phosphate  (cytoplasm)
   Rhea 10043; KEGG R00188; MetaNetX MNXR96321

15. Cytidylate Kinase (CMP), EC 2.7.4.14, 2.7.4.25
   ATP + CMP <=> ADP + CDP  (cytoplasm)
   Genes: g.30858.CDS.1223
   Rhea 11603; KEGG R00512; MetaNetX MNXR97047

16. adenylate kinase (CTP)
   AMP + CTP <=> ADP + CDP  (cytoplasm)
   Genes: 1170318.3.371_17.peg

17. Nucleoside-Diphosphate Kinase (ATP:CDP), EC 2.7.4.6
   ATP + CDP <=> ADP + CTP  (cytoplasm)
   Genes: g.30858.CDS.1509
   Rhea 25240; KEGG R00570; MetaNetX MNXR101936

18. ribonucleoside-triphosphate reductase (CTP), EC 1.17.4.2
   CTP + Reduced thioredoxin => dCTP + H2O + Oxidized thioredoxin  (cytoplasm)
   Genes: g.30858.CDS.661
   KEGG R02022; MetaNetX MNXR104076

19. Ribonucleoside-Diphosphate Reductase (CDP), EC 1.17.4.1
   CDP + Reduced thioredoxin => dCDP + H2O + Oxidized thioredoxin  (cytoplasm)
   Genes: g.30858.CDS.830 or g.30858.CDS.15
   KEGG R02024; MetaNetX MNXR104064

20. Deoxyguanylate Kinase (dGMP:ATP), EC 2.7.4.12, 2.7.4.13, 2.7.4.8
   ATP + dGMP <=> ADP + dGDP  (cytoplasm)
   Genes: g.30858.CDS.1023 or g.30858.CDS.1023
   Rhea 12700; KEGG R02090; MetaNetX MNXR97320

21. adenylate kinase (dGTP)
   AMP + dGTP <=> ADP + dGDP  (cytoplasm)
   Genes: 1170318.3.371_17.peg

22. Nucleoside-Diphosphate Kinase (ATP:dGDP), EC 2.7.4.6
   ATP + dGDP <=> ADP + dGTP  (cytoplasm)
   Genes: g.30858.CDS.1509
   Rhea 27693; KEGG R01857; MetaNetX MNXR96118

23. Nucleoside triphosphate tripolyhydrolase, EC 3.1.5.1
   dGTP + H2O => Deoxyguanosine + triphosphate(5-)  (cytoplasm)
   Genes: g.30858.CDS.1517
   MetaNetX MNXR69563

24. adenylate kinase (Inorganic triphosphate), EC 2.7.4.3
   AMP + triphosphate(5-) <=> ADP + Diphosphate  (cytoplasm)
   Genes: g.30858.CDS.357
   MetaNetX MNXR480

25. Deoxyuridine Kinase (ATP:Deoxyuridine), EC 2.7.1.145, 2.7.1.21
   ATP + Deoxyuridine => ADP + dUMP + H+  (cytoplasm)
   Genes: g.30858.CDS.1042
   Rhea 28209; KEGG R02099; MetaNetX MNXR97817

26. Thymidylate Synthase, EC 2.1.1.45
   dUMP + 5,10-Methylenetetrahydrofolate => 7,8-Dihydrofolate + dTMP  (cytoplasm)
   Genes: 1170318.3.530_20.peg
   KEGG R02101; MetaNetX MNXR104889

27. DTMP Kinase, EC 2.7.4.12, 2.7.4.13, 2.7.4.9
   ATP + dTMP => ADP + dTDP  (cytoplasm)
   Genes: g.30858.CDS.1206 or g.30858.CDS.1038
   Rhea 13520; KEGG R02094; MetaNetX MNXR97804

28. adenylate kinase (dTTP)
   AMP + dTTP <=> ADP + dTDP  (cytoplasm)
   Genes: 1170318.3.371_17.peg

29. Nucleoside-Diphosphate Kinase (ATP:dTDP), EC 2.7.4.6
   ATP + dTDP <=> ADP + dTTP  (cytoplasm)
   Genes: g.30858.CDS.1509
   Rhea 27685; KEGG R02093; MetaNetX MNXR101937

30. ATP:dUMP Phosphotransferase, EC 3.2.1.18
   ATP + dUMP <=> ADP + dUDP  (cytoplasm)
   Genes: g.30858.CDS.800 or g.30858.CDS.1023
   MetaNetX MNXR70065

31. adenylate kinase (dUTP)
   AMP + dUTP <=> ADP + dUDP  (cytoplasm)
   Genes: 1170318.3.371_17.peg

32. Nucleoside-Diphosphate Kinase (ATP:dUDP), EC 2.7.4.6
   ATP + dUDP <=> ADP + dUTP  (cytoplasm)
   Genes: g.30858.CDS.1509
   Rhea 28585; KEGG R02331; MetaNetX MNXR101938

33. Deoxyuridine Phosphorylase, EC 2.4.2.1, 2.4.2.2, 2.4.2.3, 2.4.2.4
   Deoxyuridine + phosphate <=> 2-Deoxy-D-ribose 1-phosphate + uracil  (cytoplasm)
   Genes: g.30858.CDS.803
   Rhea 22827; KEGG R02484; MetaNetX MNXR97818

34. IMP Dehydrogenase, EC 1.1.1.205
   H2O + IMP + NAD+ => H+ + NADH + Xanthosine 5-phosphate  (cytoplasm)
   Genes: 1170318.3.435_19.peg
   Rhea 11711; KEGG R01130; MetaNetX MNXR100830

35. GMP Synthase, EC 6.3.5.2
   ATP + L-glutamine + H2O + Xanthosine 5-phosphate => AMP + L-glutamate + GMP + 2 H+ + Diphosphate  (cytoplasm)
   Genes: 1170318.3.1490_17.peg or 1170318.3.431_17.peg or 1170318.3.432_18.peg
   Rhea 11683; KEGG R01231; MetaNetX MNXR100384

36. Guanylate Kinase (GMP:ATP), EC 2.7.4.8
   ATP + GMP <=> ADP + GDP  (cytoplasm)
   Genes: g.30858.CDS.1023 or g.30858.CDS.1023
   Rhea 20783; KEGG R00332; MetaNetX MNXR100144

37. guanylate kinase (GMPdATP), EC 2.7.4.8
   dATP + GMP <=> dADP + GDP  (cytoplasm)
   Genes: g.30858.CDS.1023
   MetaNetX MNXR69139

38. adenylate kinase (dATP)
   AMP + dATP <=> ADP + dADP  (cytoplasm)
   Genes: 1170318.3.371_17.peg

39. Nucleoside-Diphosphate Kinase (ATP:dADP), EC 2.7.4.6
   ATP + dADP <=> ADP + dATP  (cytoplasm)
   Genes: g.30858.CDS.1509
   Rhea 27677; KEGG R01137; MetaNetX MNXR101940

40. ATP:AMP Phosphotransferase Ec:2.7.4.11
   ATP + dAMP(2-) <=> ADP + dADP  (cytoplasm)
   Genes: g.30858.CDS.357 or g.30858.CDS.2281
   MetaNetX MNXR68634

41. 5-Nucleotidase (GMP), EC 3.1.3.5
   GMP + H2O => Guanosine + phosphate  (cytoplasm)
   Genes: g.30858.CDS.103
   Rhea 27717; KEGG R01227; MetaNetX MNXR100381

42. Guanosine ribohydrolase, EC 3.2.2.1
   Guanosine + H2O => Guanine + D-ribose  (cytoplasm)
   Genes: g.30858.CDS.437
   MetaNetX MNXR69180

43. Guanosine Aminohydrolase, EC 3.5.4.15
   Guanosine + H2O + H+ <=> Ammonium + xanthosine  (cytoplasm)
   Genes: g.30858.CDS.1856
   KEGG R02145; MetaNetX MNXR105466

44. Purine-Nucleoside Phosphorylase (Xanthosine), EC 2.4.2.-, 2.4.2.1
   phosphate + xanthosine <=> alpha-D-Ribose 1-phosphate + Xanthine  (cytoplasm)
   Genes: g.30858.CDS.803
   Rhea 27641; KEGG R02297; MetaNetX MNXR103349

45. Purine-Nucleoside Phosphorylase (Adenosine), EC 2.4.2.1
   Adenosine + phosphate <=> Adenine + alpha-D-Ribose 1-phosphate  (cytoplasm)
   Genes: g.30858.CDS.803
   Rhea 27645; KEGG R01561; MetaNetX MNXR103343

46. Xanthosine hydrolase, EC 3.2.2.8
   H2O + xanthosine => D-ribose + Xanthine  (cytoplasm)
   Genes: g.30858.CDS.437
   MetaNetX MNXR70077

47. 5-Nucleotidase (XMP), EC 3.1.3.5
   H2O + Xanthosine 5-phosphate => phosphate + xanthosine  (cytoplasm)
   Genes: g.30858.CDS.103
   Rhea 28533; KEGG R02719; MetaNetX MNXR102029

48. Inosine hydrolase, EC 3.2.2.8
   H2O + Inosine => Hypoxanthine + D-ribose  (cytoplasm)
   Genes: g.30858.CDS.437
   MetaNetX MNXR69281

49. Nucleoside-Diphosphate Kinase (ATP:GDP), EC 2.7.4.6
   ATP + GDP <=> ADP + GTP  (cytoplasm)
   Genes: g.30858.CDS.1509
   Rhea 27689; KEGG R00330; MetaNetX MNXR96119

50. Nucleoside-Diphosphate Kinase (ATP:UDP), EC 2.7.4.6
   ATP + UDP <=> ADP + UTP  (cytoplasm)
   Genes: 1170318.3.1389_16.peg
   Rhea 25101; KEGG R00156; MetaNetX MNXR101935

51. CTP Synthase (NH3), EC 6.3.4.2
   ATP + Ammonium + UTP => ADP + CTP + 2 H+ + phosphate  (cytoplasm)
   Genes: g.30858.CDS.565 or g.30858.CDS.2005
   Rhea 16600; KEGG R00571; MetaNetX MNXR96944

52. ribonucleoside-triphosphate reductase (UTP), EC 1.17.4.2
   Reduced thioredoxin + UTP => dUTP + H2O + Oxidized thioredoxin  (cytoplasm)
   Genes: g.30858.CDS.661
   KEGG R02023; MetaNetX MNXR104079

53. Uridine triphosphate:AMP phosphotransferase, EC 2.7.4.10
   AMP + UTP <=> ADP + UDP  (cytoplasm)
   Genes: 1170318.3.371_17.peg
   MetaNetX MNXR73615

54. 5-Nucleotidase (dAMP), EC 3.1.3.5, 3.1.3.89
   dAMP(2-) + H2O => 2-deoxyadenosine + phosphate  (cytoplasm)
   Genes: g.30858.CDS.103
   Rhea 29374; KEGG R02088; MetaNetX MNXR102036

55. Deoxyadenosine Deaminase, EC 3.5.4.4
   2-deoxyadenosine + H2O + H+ => Deoxyinosine + Ammonium  (cytoplasm)
   Genes: g.30858.CDS.2037
   Rhea 28193; KEGG R02556; MetaNetX MNXR97076

56. 5-Nucleotidase (AMP), EC 3.1.3.5
   AMP + H2O => Adenosine + phosphate  (cytoplasm)
   Genes: g.30858.CDS.103
   Rhea 29378; KEGG R00183; MetaNetX MNXR102037

57. Adenosine Kinase, EC 2.7.1.20, 2.7.1.74
   Adenosine + ATP => ADP + AMP + H+  (cytoplasm)
   Genes: g.30858.CDS.1123
   Rhea 20827; KEGG R00185; MetaNetX MNXR95456

58. 5-Nucleotidase (dGMP), EC 3.1.3.5, 3.1.3.89
   dGMP + H2O => Deoxyguanosine + phosphate  (cytoplasm)
   Genes: g.30858.CDS.103
   Rhea 29382; KEGG R01968; MetaNetX MNXR102038

59. Ribonucleoside-Diphosphate Reductase (ADP), EC 1.17.4.1
   ADP + Reduced thioredoxin => dADP + H2O + Oxidized thioredoxin  (cytoplasm)
   Genes: g.30858.CDS.830 or g.30858.CDS.15
   KEGG R02017; MetaNetX MNXR104060

60. Ribonucleoside-Diphosphate Reductase (GDP), EC 1.17.4.1
   GDP + Reduced thioredoxin => dGDP + H2O + Oxidized thioredoxin  (cytoplasm)
   Genes: g.30858.CDS.830 or g.30858.CDS.15
   KEGG R02019; MetaNetX MNXR104062

61. Ribonucleoside-Diphosphate Reductase (UDP), EC 1.17.4.1
   Reduced thioredoxin + UDP => dUDP + H2O + Oxidized thioredoxin  (cytoplasm)
   Genes: g.30858.CDS.830 or g.30858.CDS.15
   KEGG R02018; MetaNetX MNXR104066

62. ribonucleoside-triphosphate reductase (ATP), EC 1.17.4.2
   ATP + Reduced thioredoxin => dATP + H2O + Oxidized thioredoxin  (cytoplasm)
   Genes: g.30858.CDS.661
   KEGG R02014; MetaNetX MNXR104070

63. ribonucleoside-triphosphate reductase (GTP), EC 1.17.4.2
   GTP + Reduced thioredoxin => dGTP + H2O + Oxidized thioredoxin  (cytoplasm)
   Genes: g.30858.CDS.661
   KEGG R02020; MetaNetX MNXR104073

64. Thymidine Kinase (ATP:Thymidine), EC 2.7.1.145, 2.7.1.21
   ATP + Thymidine => ADP + dTMP + H+  (cytoplasm)
   Genes: g.30858.CDS.1042
   KEGG R01567; MetaNetX MNXR104885

65. UMP Kinase, EC 2.7.4.14, 2.7.4.22, 2.7.4.4
   ATP + UMP <=> ADP + UDP  (cytoplasm)
   Genes: 1170318.3.peg.696
   KEGG R00158; MetaNetX MNXR105118

66. ITPcytidine 5-phosphotransferase, EC 2.7.4.14
   Cytidine + ITP(3-) => CMP + H+ + IDP(3-)  (cytoplasm)
   Genes: g.30858.CDS.1223
   MetaNetX MNXR73711

67. Nucleoside-Diphosphate Kinase (ATP:IDP), EC 2.7.4.6
   ATP + IDP(3-) <=> ADP + ITP(3-)  (cytoplasm)
   Genes: g.30858.CDS.1509
   Rhea 30350; KEGG R00722; MetaNetX MNXR101941

Genes: g.30858.CDS.671, 1170318.3.371_17.peg, g.30858.CDS.357, g.30858.CDS.1229, g.30858.CDS.1123, g.30858.CDS.822, 1170318.3.213.peg, g.30858.CDS.565, g.30858.CDS.2005, g.30858.CDS.1223, g.30858.CDS.2037, g.30858.CDS.1023, g.30858.CDS.1206, g.30858.CDS.1038, g.30858.CDS.1042, g.30858.CDS.803, 1170318.3.1490_17.peg, 1170318.3.431_17.peg, 1170318.3.432_18.peg, g.30858.CDS.437, 1170318.3.435_19.peg, g.30858.CDS.1509, 1170318.3.1389_16.peg, g.30858.CDS.103, g.30858.CDS.1517, g.30858.CDS.830, g.30858.CDS.15, g.30858.CDS.661, 1170318.3.530_20.peg, 1170318.3.peg.696, g.30858.CDS.800, g.30858.CDS.2281, g.30858.CDS.1856